A KEGG organism pathway
Organism: Rhodococcus sp. PBTS 1 (Prokaryotes > Bacteria > Actinomycetota > Rhodococcus)
Genes are placed on KEGG's reference pathway by orthology. The organism may not use every step.

Reaction sequence 1:
1. Propanoyl-CoA => (S)-Methylmalonyl-CoA. ATP + Propanoyl-CoA + HCO3- <=> ADP + Orthophosphate + (S)-Methylmalonyl-CoA (R01859, EC 6.4.1.3). Catalysed by acetyl-CoA/propionyl-CoA/long-chain acyl-CoA carboxylase, biotin carboxylase, biotin carboxyl carrier protein: accC_1 (A3Q40_02064); acetyl-CoA/propionyl-CoA carboxylase carboxyl transferase subunit: accD6 (A3Q40_01109); propionyl-CoA/long-chain acyl-CoA carboxylase carboxyl transferase subunit: accD5_2 (A3Q40_02050).
2. (S)-Methylmalonyl-CoA <=> (R)-Methylmalonyl-CoA. (R)-Methylmalonyl-CoA <=> (S)-Methylmalonyl-CoA (R02765, EC 5.1.99.1). Catalysed by methylmalonyl-CoA/ethylmalonyl-CoA epimerase: A3Q40_00833.
3. (R)-Methylmalonyl-CoA <=> Succinyl-CoA (R00833, EC 5.4.99.2). Catalysed by methylmalonyl-CoA mutase: mutA (A3Q40_01689), mutB (A3Q40_01690).

Reaction sequence 2 (genes listed for only part of it):
1. L-Leucine <=> 4-Methyl-2-oxopentanoate. L-Leucine + 2-Oxoglutarate <=> 4-Methyl-2-oxopentanoate + L-Glutamate (R01090, EC 2.6.1.42). Catalysed by branched-chain amino acid aminotransferase: ilvE (A3Q40_01160).
2. 4-Methyl-2-oxopentanoate + Enzyme N6-(lipoyl)lysine => [Dihydrolipoyllysine-residue (2-methylpropanoyl)transferase] S-(3-methylbutanoyl)dihydrolipoyllysine. 4-Methyl-2-oxopentanoate + Thiamin diphosphate <=> 3-Methyl-1-hydroxybutyl-ThPP + CO2 (R07601, EC 1.2.4.4). Catalysed by 2-oxoisovalerate dehydrogenase E1 component subunit alpha: bkdA (A3Q40_00771); 2-oxoisovalerate dehydrogenase E1 component subunit beta: bkdB (A3Q40_00770). Then: 3-Methyl-1-hydroxybutyl-ThPP + Enzyme N6-(lipoyl)lysine <=> [Dihydrolipoyllysine-residue (2-methylpropanoyl)transferase] S-(3-methylbutanoyl)dihydrolipoyllysine + Thiamin diphosphate (R07602, EC 1.2.4.4). Catalysed by 2-oxoisovalerate dehydrogenase E1 component subunit alpha: bkdA; 2-oxoisovalerate dehydrogenase E1 component subunit beta: bkdB.
3. [Dihydrolipoyllysine-residue (2-methylpropanoyl)transferase] S-(3-methylbutanoyl)dihydrolipoyllysine => 3-Methylbutanoyl-CoA + Enzyme N6-(dihydrolipoyl)lysine. 3-Methylbutanoyl-CoA + Enzyme N6-(dihydrolipoyl)lysine <=> CoA + [Dihydrolipoyllysine-residue (2-methylpropanoyl)transferase] S-(3-methylbutanoyl)dihydrolipoyllysine (R04097, EC 2.3.1.168). Catalysed by 2-oxoisovalerate dehydrogenase E2 component (dihydrolipoyl transacylase): pdhC (A3Q40_02077).
4. Enzyme N6-(dihydrolipoyl)lysine => Enzyme N6-(lipoyl)lysine. Enzyme N6-(dihydrolipoyl)lysine + NAD+ <=> Enzyme N6-(lipoyl)lysine + NADH + H+ (R07618, EC 1.8.1.4). Catalysed by dihydrolipoyl dehydrogenase: lpdC (A3Q40_00189).
5. From the product of step 3: 3-Methylbutanoyl-CoA => 3-Methylcrotonyl-CoA. 3-Methylbutanoyl-CoA + FAD <=> 3-Methylcrotonyl-CoA + FADH2 (R04095, EC 1.3.8.7). Catalysed by acyl-CoA dehydrogenase: bcd_1 (A3Q40_01950), bbsG_2 (A3Q40_02889), mmgC_1 (A3Q40_00386), A3Q40_03067, bbsG_1 (A3Q40_00775), acdA_2 (A3Q40_00580), acdA_5 (A3Q40_03520).
6. 3-Methylcrotonyl-CoA => 3-Methylglutaconyl-CoA. ATP + 3-Methylcrotonyl-CoA + HCO3- <=> ADP + Orthophosphate + 3-Methylglutaconyl-CoA (R04138, EC 6.4.1.4). Catalysed by 3-methylcrotonyl-CoA carboxylase alpha subunit: accA1_1 (A3Q40_00065); 3-methylcrotonyl-CoA carboxylase beta subunit: A3Q40_00064.
7. 3-Methylglutaconyl-CoA <=> (S)-3-Hydroxy-3-methylglutaryl-CoA. Reaction R02085. No gene is listed for this step.
8. (S)-3-Hydroxy-3-methylglutaryl-CoA => Acetoacetate. (S)-3-Hydroxy-3-methylglutaryl-CoA <=> Acetyl-CoA + Acetoacetate (R01360, EC 4.1.3.4). Catalysed by hydroxymethylglutaryl-CoA lyase: ccl (A3Q40_03842), yngG (A3Q40_02883).

Further reactions:
* 3-Methyl-2-oxobutanoic acid + Thiamin diphosphate => 2-Methyl-1-hydroxypropyl-ThPP. 3-Methyl-2-oxobutanoic acid + Thiamin diphosphate <=> 2-Methyl-1-hydroxypropyl-ThPP + CO2 (R07599, EC 1.2.4.4). Catalysed by 2-oxoisovalerate dehydrogenase E1 component subunit alpha: bkdA; 2-oxoisovalerate dehydrogenase E1 component subunit beta: bkdB.
* 2-Methyl-1-hydroxypropyl-ThPP + Enzyme N6-(lipoyl)lysine <=> [Dihydrolipoyllysine-residue (2-methylpropanoyl)transferase] S-(2-methylpropanoyl)dihydrolipoyllysine + Thiamin diphosphate (R07600, EC 1.2.4.4). Catalysed by 2-oxoisovalerate dehydrogenase E1 component subunit alpha: bkdA; 2-oxoisovalerate dehydrogenase E1 component subunit beta: bkdB.
* (S)-3-Methyl-2-oxopentanoic acid + Thiamin diphosphate => 2-Methyl-1-hydroxybutyl-ThPP. (S)-3-Methyl-2-oxopentanoic acid + Thiamin diphosphate <=> 2-Methyl-1-hydroxybutyl-ThPP + CO2 (R07603, EC 1.2.4.4). Catalysed by 2-oxoisovalerate dehydrogenase E1 component subunit alpha: bkdA; 2-oxoisovalerate dehydrogenase E1 component subunit beta: bkdB.
* Enzyme N6-(lipoyl)lysine + 2-Methyl-1-hydroxybutyl-ThPP => [Dihydrolipoyllysine-residue (2-methylpropanoyl)transferase] S-(2-methylbutanoyl)dihydrolipoyllysine + Thiamin diphosphate. 2-Methyl-1-hydroxybutyl-ThPP + Enzyme N6-(lipoyl)lysine <=> [Dihydrolipoyllysine-residue (2-methylpropanoyl)transferase] S-(2-methylbutanoyl)dihydrolipoyllysine + Thiamin diphosphate (R07604, EC 1.2.4.4). Catalysed by 2-oxoisovalerate dehydrogenase E1 component subunit alpha: bkdA; 2-oxoisovalerate dehydrogenase E1 component subunit beta: bkdB.
* [Dihydrolipoyllysine-residue (2-methylpropanoyl)transferase] S-(2-methylbutanoyl)dihydrolipoyllysine => (S)-2-Methylbutanoyl-CoA + Enzyme N6-(dihydrolipoyl)lysine. (S)-2-Methylbutanoyl-CoA + Enzyme N6-(dihydrolipoyl)lysine <=> CoA + [Dihydrolipoyllysine-residue (2-methylpropanoyl)transferase] S-(2-methylbutanoyl)dihydrolipoyllysine (R03174, EC 2.3.1.168). Catalysed by 2-oxoisovalerate dehydrogenase E2 component (dihydrolipoyl transacylase): pdhC.
* (S)-2-Methylbutanoyl-CoA => 2-Methylbut-2-enoyl-CoA. (S)-2-Methylbutanoyl-CoA + Acceptor <=> 2-Methylbut-2-enoyl-CoA + Reduced acceptor (R03172, EC 1.3.8.5, 1.3.8.7). Catalysed by acyl-CoA dehydrogenase: bcd_1, bbsG_2, mmgC_1, A3Q40_03067, bbsG_1, acdA_2, acdA_5; short-chain 2-methylacyl-CoA dehydrogenase: acdA_1 (A3Q40_00066).
* 2-Methylbut-2-enoyl-CoA => (2S,3S)-3-Hydroxy-2-methylbutanoyl-CoA. (2S,3S)-3-Hydroxy-2-methylbutanoyl-CoA <=> 2-Methylbut-2-enoyl-CoA + H2O (R04204, EC 4.2.1.17). Catalysed by enoyl-CoA hydratase: A3Q40_01278; 3-hydroxyacyl-CoA dehydrogenase / enoyl-CoA hydratase / 3-hydroxybutyryl-CoA epimerase: fadJ_3 (A3Q40_03542).
* (2S,3S)-3-Hydroxy-2-methylbutanoyl-CoA <=> 2-Methylacetoacetyl-CoA. (2S,3S)-3-Hydroxy-2-methylbutanoyl-CoA + NAD+ <=> 2-Methylacetoacetyl-CoA + NADH + H+ (R04203, EC 1.1.1.35). Catalysed by 3-hydroxyacyl-CoA dehydrogenase / enoyl-CoA hydratase / 3-hydroxybutyryl-CoA epimerase: fadJ_3.
* 2-Methylacetoacetyl-CoA => Propanoyl-CoA + Acetyl-CoA. Propanoyl-CoA + Acetyl-CoA <=> CoA + 2-Methylacetoacetyl-CoA (R00927, EC 2.3.1.16). Catalysed by acetyl-CoA acyltransferase: paaJ (A3Q40_01535).
* Acetyl-CoA <=> Acetoacetyl-CoA. 2 Acetyl-CoA <=> CoA + Acetoacetyl-CoA (R00238, EC 2.3.1.16, 2.3.1.9). Catalysed by acetyl-CoA C-acetyltransferase: fadI (A3Q40_00061), fadA_2 (A3Q40_03543), A3Q40_01670, fadA_1 (A3Q40_02406), A3Q40_02412, bktB (A3Q40_03010), A3Q40_03894, A3Q40_00997; acetyl-CoA acyltransferase: paaJ.
* [Dihydrolipoyllysine-residue (2-methylpropanoyl)transferase] S-(2-methylpropanoyl)dihydrolipoyllysine => 2-Methylpropanoyl-CoA + Enzyme N6-(dihydrolipoyl)lysine. 2-Methylpropanoyl-CoA + Enzyme N6-(dihydrolipoyl)lysine <=> CoA + [Dihydrolipoyllysine-residue (2-methylpropanoyl)transferase] S-(2-methylpropanoyl)dihydrolipoyllysine (R02662, EC 2.3.1.168). Catalysed by 2-oxoisovalerate dehydrogenase E2 component (dihydrolipoyl transacylase): pdhC.
* 2-Methylpropanoyl-CoA => 2-Methylprop-2-enoyl-CoA. 2-Methylpropanoyl-CoA + Acceptor <=> 2-Methylprop-2-enoyl-CoA + Reduced acceptor (R02661, EC 1.3.8.5, 1.3.8.7). Catalysed by acyl-CoA dehydrogenase: bcd_1, bbsG_2, mmgC_1, A3Q40_03067, bbsG_1, acdA_2, acdA_5; short-chain 2-methylacyl-CoA dehydrogenase: acdA_1.
* 2-Methylprop-2-enoyl-CoA => (S)-3-Hydroxyisobutyryl-CoA. 2-Methylprop-2-enoyl-CoA + H2O <=> (S)-3-Hydroxyisobutyryl-CoA (R04224, EC 4.2.1.17). Catalysed by enoyl-CoA hydratase: A3Q40_01278; 3-hydroxyacyl-CoA dehydrogenase / enoyl-CoA hydratase / 3-hydroxybutyryl-CoA epimerase: fadJ_3.
* (S)-3-Hydroxyisobutyrate <=> (S)-Methylmalonate semialdehyde. (S)-3-Hydroxyisobutyrate + NAD+ <=> (S)-Methylmalonate semialdehyde + NADH + H+ (R05066, EC 1.1.1.31). Catalysed by 3-hydroxyisobutyrate dehydrogenase: mmsB (A3Q40_00792), garR (A3Q40_03728).
* (S)-Methylmalonate semialdehyde => Methylmalonate. (S)-Methylmalonate semialdehyde + NAD+ + H2O <=> Methylmalonate + NADH + H+ (R03869, EC 1.2.1.3). Catalysed by aldehyde dehydrogenase (NAD+): aldY (A3Q40_02806).
* 3-Methylcrotonyl-CoA <=> 3-Hydroxyisovaleryl-CoA. 3-Hydroxyisovaleryl-CoA <=> 3-Methylcrotonyl-CoA + H2O (R04137, EC 4.2.1.17). Catalysed by enoyl-CoA hydratase: A3Q40_01278; 3-hydroxyacyl-CoA dehydrogenase / enoyl-CoA hydratase / 3-hydroxybutyryl-CoA epimerase: fadJ_3.
* Acetoacetate <=> Acetoacetyl-CoA. Succinyl-CoA + Acetoacetate <=> Succinate + Acetoacetyl-CoA (R00410, EC 2.8.3.5). Catalysed by 3-oxoacid CoA-transferase subunit A: scoA (A3Q40_01000); 3-oxoacid CoA-transferase subunit B: scoB (A3Q40_01001).
* Acetoacetate => Acetoacetyl-CoA. ATP + Acetoacetate + CoA <=> AMP + Diphosphate + Acetoacetyl-CoA (R01357, EC 6.2.1.16). Catalysed by acetoacetyl-CoA synthetase: acsA_3 (A3Q40_02980), acs (A3Q40_03181).
* L-Valine <=> 3-Methyl-2-oxobutanoic acid. L-Valine + 2-Oxoglutarate <=> 3-Methyl-2-oxobutanoic acid + L-Glutamate (R01214, EC 2.6.1.42). Catalysed by branched-chain amino acid aminotransferase: ilvE.
* 2-Methyl-3-oxopropanoate => Propanoyl-CoA. 2-Methyl-3-oxopropanoate + CoA + NAD+ <=> Propanoyl-CoA + CO2 + NADH + H+ (R00922, EC 1.2.1.27). Catalysed by malonate-semialdehyde dehydrogenase (acetylating) / methylmalonate-semialdehyde dehydrogenase: bauC_1 (A3Q40_00789), bauC_2 (A3Q40_02135).
* L-Isoleucine <=> (S)-3-Methyl-2-oxopentanoic acid. L-Isoleucine + 2-Oxoglutarate <=> (S)-3-Methyl-2-oxopentanoic acid + L-Glutamate (R02199, EC 2.6.1.42). Catalysed by branched-chain amino acid aminotransferase: ilvE.

This pathway is Valine, leucine and isoleucine degradation - Rhodococcus sp. PBTS 1.
KEGG pathway rhu00280
Class: Metabolism > Amino acid metabolism

Modules complete in this genome:
* Propanoyl-CoA metabolism, propanoyl-CoA => succinyl-CoA (M00741)
